One subsystem of Path2Models BMID000000142839, a genome-scale metabolic model of Bacillus amyloliquefaciens Y2: 49 reactions and 52 genes.
The model assigns no subsystems; reactions are grouped by the KEGG pathway of their KEGG reaction, so a group may be only a fragment of its pathway. Arrows are two-way because the pipeline did not curate directions.

1. ATP:UMP phosphotransferase, EC 2.7.4.14, 2.7.4.22, 2.7.4.25, 2.7.4.4
   UDP + ADP <-> ATP + UMP(2-)  (intracellular)
   Genes: MUS_1806 or MUS_2540

2. UMP:diphosphate phospho-alpha-D-ribosyltransferase, EC 2.4.2.9
   uracil + 5-phosphoribosyl diphosphate <-> diphosphate(3-) + UMP(2-)  (intracellular)
   Genes: MUS_1695 or MUS_4059

3. Orotidine-5'-phosphate:diphosphate phospho-alpha-D-ribosyl-transferase, EC 2.4.2.10
   orotate + 5-phosphoribosyl diphosphate <-> diphosphate(3-) + orotidine 5'-phosphate(3-)  (intracellular)
   Genes: MUS_1705

4. orotidine-5'-phosphate carboxy-lyase (UMP-forming), EC 4.1.1.23
   H(+) + orotidine 5'-phosphate(3-) <-> CO(2) + UMP(2-)  (intracellular)
   Genes: MUS_1704

5. Uridine 5'-monophosphate phosphohydrolase, EC 3.1.3.1, 3.1.3.2, 3.1.3.25, 3.1.3.31, 3.1.3.5, 3.1.4.16
   H2O + UMP(2-) <-> uridine + phosphate  (intracellular)
   Genes: MUS_0956

6. Cytidine aminohydrolase, EC 3.5.4.5
   H(+) + H2O + cytidine <-> NH4(+) + uridine  (intracellular)
   Genes: MUS_2826

7. UTP:ammonia ligase (ADP-forming), EC 6.3.4.2
   2 H(+) + CTP(3-) + ADP + phosphate <-> UTP (3-) + NH4(+) + ATP  (intracellular)
   Genes: MUS_4090

8. dCMP aminohydrolase, EC 3.5.4.12, 3.5.4.14
   H(+) + H2O + dCMP(2-) <-> NH4(+) + dUMP  (intracellular)
   Genes: MUS_2854

9. dUTP nucleotidohydrolase, EC 3.6.1.19, 3.6.1.23
   H2O + dUTP(3-) <-> H(+) + diphosphate(3-) + dUMP  (intracellular)
   Genes: MUS_2046 or MUS_2108 or MUS_3109

10. ATP:dUMP phosphotransferase, EC 2.7.4.14, 2.7.4.22, 2.7.4.25, 2.7.4.4, 2.7.4.9, 2.7.4.-
   dUDP + ADP <-> dUMP + ATP  (intracellular)
   Genes: MUS_0034

11. ATP:deoxyuridine 5'-phosphotransferase, EC 2.7.1.21, 2.7.1.76
   H(+) + dUMP + ADP <-> ATP + 2'-deoxyuridine  (intracellular)
   Genes: MUS_4081

12. Deoxycytidine aminohydrolase, EC 3.5.4.14, 3.5.4.5
   H(+) + H2O + 2'-deoxycytidine <-> NH4(+) + 2'-deoxyuridine  (intracellular)
   Genes: MUS_2826

13. deoxyuridine:orthophosphate 2-deoxy-D-ribosyltransferase, EC 2.4.2.1, 2.4.2.2, 2.4.2.23, 2.4.2.4
   2'-deoxyuridine + phosphate <-> uracil + 2-deoxy-alpha-D-ribose 1-phosphate(2-)  (intracellular)
   Genes: MUS_2597

14. 5,10-Methylenetetrahydrofolate:dUMP C-methyltransferase, EC 2.1.1.45
   (6R)-5,10-methylenetetrahydrofolate + dUMP <-> dTMP + dihydrofolate(2-)  (intracellular)
   Genes: MUS_0531 or MUS_2050 or MUS_2358

15. ATP:dTMP phosphotransferase, EC 2.7.4.12, 2.7.4.9
   dTDP + ADP <-> dTMP + ATP  (intracellular)
   Genes: MUS_0034

16. Thymidylate 5'-phosphohydrolase, EC 3.1.3.35, 3.1.3.5
   H2O + dTMP <-> thymidine + phosphate  (intracellular)
   Genes: MUS_0956

17. ATP:thymidine 5'-phosphotransferase, EC 2.7.1.21
   H(+) + dTMP + ADP <-> ATP + thymidine  (intracellular)
   Genes: MUS_4081

18. UTP:RNA uridylyltransferase, EC 2.7.7.48, 2.7.7.52, 2.7.7.6
   diphosphate(3-) + A 3'-phosphopolynucleotide <-> UTP (3-) + A 3'-phosphopolynucleotide  (intracellular)
   Genes: MUS_0118 or MUS_0119 or MUS_0148 or MUS_1720 or MUS_4091

19. polyribonucleotide:phosphate uridylyltransferase, EC 2.7.7.8
   UDP + A 3'-phosphopolynucleotide <-> A 3'-phosphopolynucleotide + phosphate  (intracellular)
   Genes: MUS_1823

20. CTP:RNA cytidylyltransferase (DNA-directed), EC 2.7.7.48, 2.7.7.6
   A 3'-phosphopolynucleotide + CTP(3-) <-> diphosphate(3-) + A 3'-phosphopolynucleotide  (intracellular)
   Genes: MUS_0118 or MUS_0119 or MUS_0148 or MUS_1720 or MUS_4091

21. polyribonucleotide:phosphate cytidylyltransferase, EC 2.7.7.8
   CDP + A 3'-phosphopolynucleotide <-> A 3'-phosphopolynucleotide + phosphate  (intracellular)
   Genes: MUS_1823

22. Deoxycytidine triphosphate:DNA deoxynucleotidyltransferase (DNA-directed), EC 2.7.7.7
   diphosphate(3-) + DNA <-> dCTP(3-) + DNA  (intracellular)
   Genes: MUS_0003 or MUS_0024 or MUS_0037 or MUS_1813 or MUS_2022 or MUS_2851 or MUS_3184 or MUS_3204

23. ATP:dCDP phosphotransferase, EC 2.7.4.6
   H(+) + ATP + dCDP <-> dCTP(3-) + ADP  (intracellular)
   Genes: MUS_2522

24. deoxythymidine triphosphate:DNA deoxynucleotidyltransferase (DNA-directed), EC 2.7.7.7
   diphosphate(3-) + DNA <-> dTTP(3-) + DNA  (intracellular)
   Genes: MUS_0003 or MUS_0024 or MUS_0037 or MUS_1813 or MUS_2022 or MUS_2851 or MUS_3184 or MUS_3204

25. ATP:dTDP phosphotransferase, EC 2.7.4.6
   H(+) + dTDP + ATP <-> dTTP(3-) + ADP  (intracellular)
   Genes: MUS_2522

26. Uridine triphosphate pyrophosphohydrolase, EC 3.1.3.31, 3.1.4.1, 3.6.1.19, 3.6.1.23, 3.6.1.8, 3.6.1.9
   H(+) + diphosphate(3-) + UMP(2-) <-> UTP (3-) + H2O  (intracellular)
   Genes: MUS_3109

27. ATP:UDP phosphotransferase, EC 2.7.4.6
   H(+) + UDP + ATP <-> UTP (3-) + ADP  (intracellular)
   Genes: MUS_2522

28. UTP:L-glutamine amido-ligase (ADP-forming), EC 6.3.4.2
   2 H(+) + CTP(3-) + ADP + L-glutamate + phosphate <-> UTP (3-) + H2O + ATP + L-glutamine zwitterion  (intracellular)
   Genes: MUS_4090

29. hydrogen-carbonate:L-glutamine amido-ligase (ADP-forming, carbamate-phosphorylating), EC 6.3.5.5
   H2O + 2 ATP + L-glutamine zwitterion + bicarbonate <-> 2 H(+) + carbamoyl phosphate(2-) + 2 ADP + L-glutamate + phosphate  (intracellular)
   Genes: MUS_1163 or MUS_1164 or MUS_1700 or MUS_1701

30. carbamoyl-phosphate:L-aspartate carbamoyltransferase, EC 2.1.3.2
   H(+) + N-carbamoyl-L-aspartate(2-) + phosphate <-> carbamoyl phosphate(2-) + L-aspartate(1-)  (intracellular)
   Genes: MUS_1698

31. (S)-dihydroorotate:fumarate oxidoreductase, EC 1.3.98.1
   orotate + succinate(2-) <-> (S)-dihydroorotate + fumarate(2-)  (intracellular)
   Genes: MUS_1703

32. (S)-dihydroorotate amidohydrolase, EC 3.5.2.3
   H2O + (S)-dihydroorotate <-> H(+) + N-carbamoyl-L-aspartate(2-)  (intracellular)
   Genes: MUS_1699

33. (S)-dihydroorotate:quinone oxidoreductase, EC 1.3.5.2
   orotate + a quinol <-> a quinone + (S)-dihydroorotate  (intracellular)
   Genes: MUS_1703

34. (S)-dihydroorotate:NAD+ oxidoreductase, EC 1.3.1.14, 1.3.3.2, 1.3.99.11
   H(+) + NADH(2-) + orotate <-> (S)-dihydroorotate + NAD(+)  (intracellular)
   Genes: MUS_1703

35. ATP:CDP phosphotransferase, EC 2.7.4.3, 2.7.4.6
   H(+) + CDP + ATP <-> CTP(3-) + ADP  (intracellular)
   Genes: MUS_2522

36. ATP:CMP phosphotransferase, EC 2.7.4.14, 2.7.4.25, 2.7.4.3
   CDP + ADP <-> ATP + CMP  (intracellular)
   Genes: MUS_2540

37. Cytidine-5'-monophosphate phosphohydrolase, EC 3.1.3.1, 3.1.3.2, 3.1.3.5
   H2O + CMP <-> cytidine + phosphate  (intracellular)
   Genes: MUS_0956

38. Cytidine:orthophosphate alpha-D-ribosyltransferase, EC 2.4.2.2
   cytidine + phosphate <-> alpha-D-ribose 1-phosphate(2-) + cytosine  (intracellular)
   Genes: MUS_4333

39. Cytidine ribohydrolase, EC 3.2.2.1, 3.2.2.3, 3.2.2.8
   H2O + cytidine <-> beta-D-ribose + cytosine  (intracellular)
   Genes: MUS_4333

40. 2',3'-Cyclic UMP 3'-nucleotidohydrolase, EC 3.1.4.16
   H2O + 2',3'-cyclic UMP <-> H(+) + 3'-UMP  (intracellular)
   Genes: MUS_0799

41. 2',3'-Cyclic CMP 3'-nucleotidohydrolase, EC 3.1.4.16
   H2O + 2',3'-cyclic CMP <-> H(+) + 3'-CMP  (intracellular)
   Genes: MUS_0799

42. 2'-Deoxyuridine 5'-diphosphate:oxidized-thioredoxin 2'-oxidoreductase, EC 1.17.4.1
   thioredoxin + UDP <-> thioredoxin disulfide + H2O + dUDP  (intracellular)
   Genes: MUS_1909 or MUS_1910 or MUS_2042 or MUS_2044

43. ATP:dUDP phosphotransferase, EC 2.7.4.6
   H(+) + ATP + dUDP <-> dUTP(3-) + ADP  (intracellular)
   Genes: MUS_2522

44. NADPH:oxidized-thioredoxin oxidoreductase, EC 1.6.4.5, 1.8.1.9
   H(+) + thioredoxin disulfide + NADPH <-> thioredoxin + NADP(+)  (intracellular)
   Genes: MUS_0308 or MUS_2546 or MUS_3505 or MUS_3817

45. 2'-Deoxycytidine diphosphate:oxidized-thioredoxin 2'-oxidoreductase, EC 1.17.4.1
   thioredoxin + CDP <-> thioredoxin disulfide + H2O + dCDP  (intracellular)
   Genes: MUS_1909 or MUS_1910 or MUS_2042 or MUS_2044

46. ATP:dCMP phosphotransferase, EC 2.7.4.14, 2.7.4.25, 2.7.4.-
   dCDP + ADP <-> dCMP(2-) + ATP  (intracellular)
   Genes: MUS_2540

47. ATP:deoxycitidine 5'-phosphotransferase, EC 2.7.1.145, 2.7.1.21, 2.7.1.74, 2.7.1.76
   H(+) + dCMP(2-) + ADP <-> ATP + 2'-deoxycytidine  (intracellular)
   Genes: MUS_0018

48. 2'-Deoxycytidine 5'-monophosphate phosphohydrolase, EC 3.1.3.-, 3.1.3.5
   H2O + dCMP(2-) <-> 2'-deoxycytidine + phosphate  (intracellular)
   Genes: MUS_0956

49. dCDP nucleotidohydrolase, EC 3.6.1.12, 3.6.1.15, 3.6.1.19, 3.6.1.6, 3.6.1.9
   H2O + dCDP <-> H(+) + dCMP(2-) + phosphate  (intracellular)
   Genes: MUS_2540

Subsystem: Pyrimidine metabolism